Glycine and Serine Metabolism in an organism that the file does not name
Subsystem of OptFlux repository model iAF692, a genome-scale metabolic model of an organism that the file does not name. It holds 4 reactions.
The model file names no subsystems; reactions are grouped by the subsystem or pathway that their identifiers have in BiGG, VMH, KEGG or MetaCyc, so a group may be only a fragment of its pathway.

1. phosphoglycerate dehydrogenase, EC 1.1.1.95
   3-Phospho-D-glycerate + Nicotinamide adenine dinucleotide -> 3-Phosphohydroxypyruvate + H+ + Nicotinamide adenine dinucleotide - reduced  (cytosol)

2. phosphoserine transaminase, EC 2.6.1.52
   3-Phosphohydroxypyruvate + L-Glutamate -> 2-Oxoglutarate + O-Phospho-L-serine  (cytosol)

3. S -alpha-hydroxyglutarate dehydrogenase, EC 1.1.1.272, 1.1.1.399, 1.1.1.
   S -2-Hydroxyglutarate + Nicotinamide adenine dinucleotide <-> 2-Oxoglutarate + H+ + Nicotinamide adenine dinucleotide - reduced  (cytosol)

4. phosphoserine phosphatase L-serine, EC 3.1.3.3
   H2O + O-Phospho-L-serine -> Phosphate + L-Serine  (cytosol)